Reactions with no subsystem in Comamonas kerstersii
Subsystem of 225992.5 (emmamglass/ProbioticsAndWomensHealth), a genome-scale metabolic model of Comamonas kerstersii. It holds 105 reactions and 165 genes.
Identifiers like hpaz:K756_11830 are KEGG genes, often of other species, which seem to stand in for this genome's matching genes.

1. (5-L-Glutamyl)-Peptide:Se-Methylselenocysteine 5-Glutamyltransferase (rxn06817_c), EC 2.3.2.2
   Se-Methylselenocysteine + (5-L-Glutamyl)-peptide <=> 5-L-Glutamyl-Se-methylselenocysteine + Peptide  (cytosol)
   Genes: hpaz:K756_11830 or cke:B5M06_01205

2. gamma-glutamyltranspeptidase family protein (rxn31675_c), EC 2.3.2.2
   Leukotriene C4 + H2O <=> LTD4 + 2-Aminoglutaric acid  (cytosol)
   Genes: hpaz:K756_11830 or cke:B5M06_01205

3. Gamma Glutamyl Beta Aminopropiononitrile Amidohydrolase (rxn31443_c)
   2-Aminoglutaric acid + H+ + L-3-Cyanoalanine => gamma-Glutamyl-3-aminopropiononitrile + H2O + CO2  (cytosol)
   Genes: hpaz:K756_11830 or cke:B5M06_01205

4. dTDPglucose 4-epimerase (rxn32605_c), EC 5.1.3.2
   dTDPglucose <=> dTDP-galactose  (cytosol)
   Genes: fra:Francci3_2527 or ppq:PPSQR21_040530 or cke:B5M06_03350

5. ATP:adenylylsulfate 3'-phosphotransferase (rxn03372_c), EC 2.7.1.25
   Adenylylselenate + ATP <=> 3'-Phosphoadenylylselenate + ADP + H+  (cytosol)
   Genes: bvo:Pan97_30300 or aol:S58_11700 or pmob:HG718_01310 or rpt:Rpal_0824 or amyy:YIM_29515 or rpx:Rpdx1_0803

6. Nicotinate Nucleotide Pyrophosphate Phosphoribosyltransferase Carboxylating (rxn31437_c)
   5 PRPP + 3 Quinolinate + H+ => 13 CO + 3 Nicotinate ribonucleotide + 6 PPi  (cytosol)
   Genes: cke:B5M06_02780

7. menaquinol:O2 oxidoreductase (H+-transporting) (rxn16334_c), EC 1.10.3.12
   2 Menaquinol + O2 <=> 2 mql7 + 2 H2O  (cytosol)
   Genes: bfm:BP422_01230 or afl:Aflv_0274 or pow:IJ21_10410 or bxi:BK049_09615

8. N-Acetylmuramoyl-Ala amidohydrolase (rxn02875_c), EC 3.5.1.28
   N-Acetylmuramoyl-Ala + H2O <=> N-Acetyl-D-muramoate + L-Alanine  (cytosol)
   Genes: jeh:EJN90_06415 or cke:B5M06_01385 or dgi:Desgi_2184 or sedi:EBB79_14070 or srq:SR187_6300 or roc:HF520_02550 or non:NOS3756_29020

9. Protein biosynthesis (protein_rxn)
   0.5 L-Alanine + 0.25 L-Arginine + 0.5 L-Asparagine + 0.5 L-Aspartate + 0.05 L-Cysteine + 0.25 L-Glutamine + 0.5 L-Glutamate + 0.5 Glycine + 0.05 L-Histidine + 0.5 L-Isoleucine + 0.5 L-Leucine + 0.5 L-Lysine + 0.25 L-Methionine + 0.5 L-Phenylalanine + 0.25 L-Proline + 0.5 L-Serine + 0.5 L-Threonine + 0.05 L-Tryptophan + 0.25 L-Tyrosine + 0.5 L-Valine + H2O + 20 ATP => Protein biosynthesis + 20 ADP + 20 Phosphate  (cytosol)

10. Biomass Reaction (biomass_GmNeg)
   0.4 Protein biosynthesis + 0.15 RNA transcription + 0.05 DNA replication + 0.05 Lipid + 0.2 Cofactor Pool + 20 H2O + 20 ATP => Biomass + 20 ADP + 20 Phosphate  (cytosol)

11. Pled (rxn26310_c), EC 2.7.7.65
   2 GTP <=> 2 PPi + 2 H+ + cdiGMP  (cytosol)
   Genes: cap:CLDAP_13880 or dee:HQN60_03200 or slim:SCL_1167 or gph:GEMMAAP_03145 or jal:BZG29_10275 or tjr:TherJR_1765 or cke:B5M06_12515 or mari:ACP86_19005 or ccx:COCOR_04267 or ccro:CMC5_062170 or dsa:Desal_0543 or mmh:Mmah_1021 or mxa:MXAN_3735 or acio:EAG14_10985 or llu:AKJ09_01051 or hco:LOKO_03548 or slac:SKTS_23530 or lsd:EMK97_18055 or des:DSOUD_1479 or rca:Rcas_0743 or paco:AACT_2886 or ppsc:EHS13_33865 or samy:DB32_004695 or aab:A4R43_11530 or chiz:HQ393_13125 or sua:Saut_0637 or stek:AXG53_11605 or orm:HTY61_05640 or dao:Desac_1272 or spdr:G6053_08990 or cell:CBR65_02005 or geb:GM18_0071 or dml:Dmul_31090 or mej:Q7A_2577 or phl:KKY_1610 or psl:Psta_1656 or cke:B5M06_06280

12. Phosphodiesterase (Misleading) (rxn26073_c), EC 3.1.4.52
   H2O + cdiGMP <=> 5'-Phosphoguanylyl(3'->5')guanosine + H+  (cytosol)
   Genes: zdf:AN401_00140 or vcz:VAB027_2299 or krd:A3780_09090 or esc:Entcl_1015 or slac:SKTS_20540 or sks:FCN78_13890 or ksc:CD178_02739 or kre:GWK63_07330 or lbq:CKQ53_14005

13. rxn07391 (rxn07391_c)
   beta-Carotene => Isorenieratene + 8 H+  (cytosol)
   Genes: serj:SGUI_1794

14. 3'(2'),5'-BISPHOSPHATE-NUCLEOTIDASE-RXN (rxn32810_c), EC 3.1.3.7
   Adenosine 3-5-bisphosphate + H2O => Phosphate + AMP  (cytosol)
   Genes: kst:KSMBR1_2007 or slm:BIZ42_16200 or dal:Dalk_2742 or cke:B5M06_08730

15. O3-Acetyl-L-serine acetate-lyase (adding hydrogen sulfide) (rxn33241_c), EC 2.5.1.47, 2.5.1.49
   O-Acetyl-L-serine + H2S2O3 + trdrd <=> Acetate + H+ + Sulfite + L-Cysteine + trdox  (cytosol)
   Genes: pfla:Pflav_073950 or cke:B5M06_02475 or cke:B5M06_16030 or cke:B5M06_11150 or tsv:DSM104635_02756

16. Citrate Oxaloacetate-Lyase (Forming Acetate From The Pro-S Carboxymethyl Group Of Citrate) (rxn00265_c), EC 4.1.3.6
   Citrate <=> Acetate + Oxaloacetate  (cytosol)
   Genes: ctes:O987_01155 or cke:B5M06_10930

17. Hydrogen Sulfide Nadp Oxidoreductase (rxn31408_c)
   3 H2O + NADP + H2S <=> NADPH + 5 H+ + Sulfite  (cytosol)
   Genes: cke:B5M06_14205

18. Dihydrolipoamide Dehydrogenase (rxn38078_c), EC 1.8.1.4
   Dihydrolipoamide + NAD <=> Lipoamide + NADH + H+  (cytosol)
   Genes: cke:B5M06_15130 or cke:B5M06_15830

19. PYRUVATEDECARB-RXN (rxn38276_c), EC 1.2.4.1
   Pyruvate + H+ + Lipoamide => S-Acetyldihydrolipoamide + CO2  (cytosol)
   Genes: cke:B5M06_15140

20. 3-Methyl-2-Oxobutanoate:Lipoamide Oxidoreductase(Decarboxylating And Acceptor-2-Methylpropanoylating) (rxn30541_c), EC 1.2.4.4
   H+ + 3-Methyl-2-oxobutanoate + Lipoamide => S-(2-Methylpropionyl)-dihydrolipoamide + CO2  (cytosol)
   Genes: phm:PSMK_10410 or sfc:Spiaf_2502

21. 2-oxoisovalerate dehydrogenase, putative / 3-methyl-2-oxobutanoate dehydrogenase, putative / branched-chain alpha-keto acid dehydrogenase E1 alpha subunit, putative (rxn31250_c), EC 1.2.4.4
   2-Oxo-3-methylvalerate + H+ + Lipoamide <=> S-(2-Methylbutanoyl)-dihydrolipoamide + CO2  (cytosol)
   Genes: phm:PSMK_10410 or sfc:Spiaf_2502

22. NADH:(quinone-acceptor) oxidoreductase (rxn06429_c), EC 1.6.5.2
   Vitamin K + NADH + H+ <=> Reduced Vitamin K + NAD  (cytosol)
   Genes: chz:CHSO_2553 or esj:SJ05684_b55300 or dgi:Desgi_2643 or dth:DICTH_0054 or dat:HRM2_16600

23. [enzyme]-S-sulfanylcysteine:tRNA-uridine sulfurtransferase(ATP-hydrolysing) (rxn14132_c), EC 2.8.1.4
   tRNA uridine + C15812 + ATP <=> tRNA containing s2U + C15811 + PPi + AMP  (cytosol)
   Genes: cke:B5M06_06340 or rrd:RradSPS_1358 or fph:Fphi_1863

24. CTP:tRNA cytidylyltransferase (rxn16221_c), EC 2.7.7.72
   CTP + tRNA with a 3' cytidine <=> tRNA with a 3' CC + PPi + H+  (cytosol)
   Genes: bbat:Bdt_1797 or cke:B5M06_03440 or hho:HydHO_1422

25. ATP:tRNA adenylyltransferase (rxn16223_c), EC 2.7.7.72
   tRNA with a 3' CC + ATP <=> tRNA with a 3' CCA end + PPi + H+  (cytosol)
   Genes: bbat:Bdt_1797 or cke:B5M06_03440 or hho:HydHO_1422

26. Gallate:oxygen 4,5-oxidoreductase (decyclizing) (rxn02533_c), EC 1.13.11.8
   Gallate + O2 => 4-Carboxy-2-hydroxyhexa-2,4-dienedioate + 2 H+  (cytosol)
   Genes: cke:B5M06_09345

27. 4-Carboxy-2-oxo-3-hexenedioate delta2,delta4-2-oxo,delta3-isomerase (rxn03092_c), EC 5.3.3.10
   4-Carboxy-2-oxo-3-hexenedioate <=> 4-Carboxy-2-hydroxyhexa-2,4-dienedioate  (cytosol)
   Genes: cke:B5M06_09195

28. Se-Adenosylselenohomocysteine hydrolase (rxn03378_c), EC 3.3.1.1
   Se-Adenosylselenohomocysteine + H2O <=> Selenohomocysteine + Adenosine  (cytosol)
   Genes: cke:B5M06_07410

29. L-Serine hydro-lyase (adding homocysteine) (rxn03380_c), EC 4.2.1.22
   L-Serine + Selenohomocysteine <=> H2O + Selenocystathionine  (cytosol)
   Genes: camu:CA2015_2754

30. Monocarboxylic acid amide amidohydrolase (rxn06522_c), EC 3.5.1.4
   Monocarboxylic acid amide + H2O <=> Carboxylic acid + NH3  (cytosol)
   Genes: cke:B5M06_09565 or vei:Veis_0353 or lagg:B0E33_10030

31. (FeFe)-hydrogenase (rxn35454_c), EC 1.12.7.2, 1.12.99.-
   2 Reducedferredoxin + 2 H+ <=> 2 Oxidizedferredoxin + H2  (cytosol)
   Genes: cpo:COPRO5265_0933 or thg:TCELL_1277

32. rxn41598_c, EC 1.18.6.2
   12 Reduced-ferredoxins + 40 H2O + 40 ATP + N2 <=> 12 Oxidized-ferredoxins + 40 ADP + 40 Phosphate + 2 NH3 + 26 H+ + 3 H2  (cytosol)

33. rxn03282 (rxn03282_c), EC 1.1.1.1
   5beta-Cholestane-3alpha,7alpha,26-triol + NAD <=> 3alpha,7alpha-Dihydroxy-5beta-cholestan-26-al + NADH + H+  (cytosol)
   Genes: xom:XOO1325 or rpe:RPE_2019

34. 3alpha,7alpha-Dihydroxy-5beta-cholestan-26-al:NAD+ oxidoreductase (rxn33557_c), EC 1.2.1.3
   H2O + NAD + 3alpha,7alpha-Dihydroxy-5beta-cholestan-26-al <=> 3alpha,7alpha-Dihydroxy-5beta-cholestanate + NADH + 2 H+  (cytosol)
   Genes: bxe:Bxe_A0172

35. ATP:N-acetyl-D-glucosamine 1-phosphotransferase (rxn15882_c), EC 2.7.1.162
   N-Acetyl-beta-D-glucosamine + ATP <=> 2-acetamido-2-deoxy-1-O-phosphonato-alpha-D-glucopyranose + ADP + H+  (cytosol)
   Genes: cke:B5M06_05945 or rva:Rvan_3095 or mbas:ALGA_0544

36. tRNA-guanine:queuine tRNA-ribosyltransferase (rxn06485_c), EC 2.4.2.29
   Base Q + tRNA guanine <=> tRNA queuine + Guanine  (cytosol)
   Genes: cke:B5M06_04490 or psf:PSE_3210

37. Methanol Hydrogen Peroxide Oxidoreductase (rxn31397_c), EC 1.11.1.21, 1.11.1.6, 1.11.1.7
   H2O2 + Methanol => 2 H2O + Formaldehyde  (cytosol)
   Genes: cke:B5M06_15170 or rsa:RSal33209_0845

38. Fructokinase (rxn33497_c), EC 2.7.1.1, 2.7.1.4
   ATP + D-Fructose <=> ADP + H+ + D-fructose-6-phosphate  (cytosol)
   Genes: micg:GJV80_01630

39. acetyl-CoA:phosphinothricin N-acetyltransferase (rxn15875_c), EC 2.3.1.183
   L-2-Amino-4-(hydroxymethylphosphinyl)butanoate + Acetyl-CoA <=> N-Acetylphinothricin + CoA + H+  (cytosol)
   Genes: stp:Strop_0082

40. 4-(phosphonooxy)threonine:NAD oxidoreductase (rxn11663_c), EC 1.1.1.262
   NAD + 4-(Phosphonooxy)-threonine => NADH + CO2 + 3-Amino-2-oxopropyl phosphate  (cytosol)
   Genes: rhj:HZY79_12550 or cke:B5M06_07955

41. (3R)-3-hydroxyacyl-CoA hydro-lyase (rxn16544_c), EC 4.2.1.119
   (R)-3-Hydroxyacyl-CoA <=> trans-2-Enoyl-CoA + H2O  (cytosol)
   Genes: pcay:FRD00_09620

42. Protein N6 Octanoyl Lysine Sulfur Sulfurtransferase (rxn31528_c)
   Protein N6-(octanoyl)lysine + S-Adenosyl-L-methionine + 2 S <=> Protein N6-(lipoyl)lysine + L-Methionine + H+ + 5'-Deoxyadenosine  (cytosol)
   Genes: cke:B5M06_04795

43. Glycodeoxycholate amidohydrolase (rxn03094_c), EC 3.5.1.24
   Glycodeoxycholate + H2O <=> Deoxycholate + Glycine  (cytosol)
   Genes: mmed:Mame_02196 or cke:B5M06_12040

44. ASPAROXO-RXN (rxn19210_c), EC 2.6.1.-
   Glyoxalate + L-Asparagine <=> Glycine + 2-Oxosuccinamate  (cytosol)

45. Taurodeoxycholate amidohydrolase (rxn03095_c), EC 3.5.1.24
   Taurodeoxycholate + H2O <=> Taurine + Deoxycholate  (cytosol)
   Genes: mmed:Mame_02196 or cke:B5M06_12040

46. 2-Methyl-3-oxopropanoate:NAD+ oxidoreductase (CoA-propanoylating) (rxn00671_c), EC 1.2.1.27
   3-Oxo-2-methylpropanoate + NAD + CoA <=> NADH + CO2 + Propionyl-CoA  (cytosol)
   Genes: cke:B5M06_14160 or cke:B5M06_09520

47. Malate Oxidase (rxn20161_c), EC 1.1.3.3
   O2 + L-Malate => H2O2 + Oxaloacetate  (cytosol)
   Genes: acad:UA74_05540 or cke:B5M06_10375 or acti:UA75_05545

48. Aconitate Hydratase, Glyoxysome (rxn35518_c), EC 4.2.1.3
   Citrate <=> Isocitrate  (cytosol)
   Genes: cke:B5M06_10940 or hyf:DTO96_101282 or dex:HWD60_11570

49. Cyanoglycoside glucohydrolase (rxn32425_c), EC 3.2.1.21
   Cyanoglycoside + H2O <=> Cyanohydrin + D-Glucose  (cytosol)
   Genes: lxy:O159_27230 or noa:BKM31_32915

50. 2-Propyn-1-al:NAD+ oxidoreductase (rxn32956_c), EC 1.2.1.3
   2-Propyn-1-al + H2O + NAD <=> Propynoate + NADH + 2 H+  (cytosol)
   Genes: bxe:Bxe_A0172

51. ethanol:quinone oxidoreductase (rxn16323_c), EC 1.1.5.5
   Ethanol + Q <=> Acetaldehyde + QH2  (cytosol)
   Genes: pts:CUJ90_09110 or hdi:HDIA_P0070

52. 1.3.1.10-RXN (rxn37889_c), EC 1.3.1.104, 1.3.1.39
   Acyl-[acyl-carrier protein] + NADP <=> trans-2,3-Dehydroacyl-[acyl-carrier protein] + NADPH + H+  (cytosol)
   Genes: cke:B5M06_07385 or cke:B5M06_15550

53. (S)-2-Acetolactate pyruvate-lyase (carboxylating) (rxn34626_c), EC 2.2.1.6
   Pyruvate + 2-Hydroxyethyl-ThPP <=> TPP + (2S)-2-hydroxy-2-methyl-3-oxobutanoate  (cytosol)
   Genes: cke:B5M06_00680 or cke:B5M06_00685

54. (S)-2-Aceto-2-hydroxybutanoate pyruvate-lyase (carboxylating) (rxn31792_c), EC 2.2.1.6
   2-Oxobutyrate + 2-Hydroxyethyl-ThPP <=> TPP + 2-Aceto-2-hydroxybutanoate  (cytosol)
   Genes: cke:B5M06_00680 or cke:B5M06_00685

55. 2-Acetolactate pyruvate-lyase (carboxylating) (rxn33391_c), EC 2.2.1.6
   Pyruvate + 2-Hydroxyethyl-ThPP <=> TPP + ALCTT  (cytosol)
   Genes: cke:B5M06_00680 or cke:B5M06_00685

56. (R,R)-Tartrate Carboxy-Lyase (D-Glycerate-Forming) (rxn01285_c), EC 4.1.1.73
   H+ + Tartrate => CO2 + Glycerate  (cytosol)
   Genes: cke:B5M06_10610

57. Acetaldehyde oxime hydro-lyase (rxn02030_c), EC 4.99.1.5
   Aldoxime <=> R-CN + H2O  (cytosol)
   Genes: noh:G5V57_16060

58. 4-Carboxy-4-hydroxy-2-oxoadipate hydro-lyase (rxn03272_c), EC 4.2.1.80
   4-Carboxy-4-hydroxy-2-oxoadipate <=> 4-Carboxy-2-oxo-3-hexenedioate + H2O  (cytosol)
   Genes: cke:B5M06_05540

59. Plastoquinol:oxidized-plastocyanin oxidoreductase (rxn12059_c), EC 1.10.9.1
   Plastoquinol-9 + 2 Oxidized plastocyanin <=> Plastoquinone A + 2 Reduced plastocyanin + 2 H+  (cytosol)
   Genes: sus:Acid_4388

60. Plastoquinol:oxidized-plastocyanin oxidoreductase (rxn11995_c), EC 1.10.9.1
   Plastoquinol-1 + 2 Oxidized plastocyanin <=> Plastoquinone-1 + 2 H+ + 2 Reduced plastocyanin  (cytosol)
   Genes: sus:Acid_4388

61. L-Phenylalanine,Tetrahydrobiopterin:Oxygen Oxidoreductase(4-Hydroxylating) (rxn04989_c), EC 1.14.16.1
   O2 + L-Phenylalanine + Tetrahydrobiopterin => L-Tyrosine + 4a-Hydroxytetrahydrobiopterin  (cytosol)
   Genes: cke:B5M06_09625

62. 4a-hydroxytetrahydrobiopterin hydro-lyase (rxn03236_c), EC 4.2.1.96
   4a-Hydroxytetrahydrobiopterin <=> Dihydrobiopterin + H2O  (cytosol)
   Genes: cke:B5M06_09620

63. Acyl-CoA:methylmalonyl-CoA C-acyltransferase (decarboxylating, oxoacyl- and enoyl-reducing) (rxn15529_c), EC 2.3.1.111
   Acyl-CoA + NADPH + 4 H+ + L-methylmalonyl-CoA <=> Multi-methyl-branched acyl-CoA + H2O + NADP + CoA + CO2  (cytosol)
   Genes: fal:FRAAL1289

64. Histidinol dehydrogenase (rxn28381_c), EC 1.1.1.23
   H2O + 2 NAD + L-Histidinol <=> 2 NADH + 3 H+ + L-Histidine  (cytosol)
   Genes: cke:B5M06_07855

65. UDP-N-acetyl-D-glucosamine:protein-O-beta-N-acetyl-D-glucosaminyl transferase (rxn16520_c), EC 2.4.1.255
   [Protein]-L-serine + UDP-N-acetylglucosamine <=> [Protein]-3-O-(N-acetyl-D-glucosaminyl)-L-serine + UDP  (cytosol)
   Genes: bpt:Bpet3016

66. tRNA containing 5-carboxymethylaminomethyl-2-thiouridine:oxygenoxidoreductase (rxn13976_c), EC 1.5.3.-
   tRNA containing cnm5s2U + H2O + O2 <=> tRNA containing 5-aminomethyl-2-thiouridine + H2O2 + Glyoxalate  (cytosol)
   Genes: cke:B5M06_14195

67. S-adenosyl-L-methionine:tRNA 5-methylaminomethyl-2-thiouridinemethyltransferase (rxn14216_c), EC 2.1.1.61
   tRNA containing 5-aminomethyl-2-thiouridine + S-Adenosyl-L-methionine <=> tRNA containing 5-methylaminomethyl-2-thiouridylate + S-Adenosyl-homocysteine + H+  (cytosol)
   Genes: cke:B5M06_14195

68. Atp:L-Selenomethione S-Adenosyltransferase (rxn03264_c), EC 2.5.1.6
   H2O + ATP + Selenomethionine <=> Se-Adenosylselenomethionine + Phosphate + PPi + H+  (cytosol)
   Genes: cke:B5M06_03685

69. Udp-N-Acetyl-D-Galactosamine:D-Glucuronyl-N-Acetyl-1,3-Beta-D-Galactosaminylproteoglycan Beta-1,4-N-Acetylgalactosaminyltransferase (rxn06741_c), EC 2.4.1.175
   D-Glucuronyl-N-acetyl-1,3-beta-D-galactosaminylproteoglycan + UDP-N-acetyl-D-galactosamine <=> N-Acetyl-beta-D-galactosaminyl-1,4-beta-D-glucuronyl-N-acetyl-1,3- beta-D-galactosaminylproteoglycan + UDP  (cytosol)
   Genes: ag:BAC00523

70. Alpha-D-Glucuronate:N-Acetyl-Beta-D-Galactosaminyl-(1->4)-Beta-D-Glucuronosyl-Proteoglycan 3-Beta-Glucuronosyltransferase (rxn07241_c), EC 2.4.1.226
   N-Acetyl-beta-D-galactosaminyl-(1->4)-beta-D- glucuronosylproteoglycan + UDPglucuronate <=> beta-D-Glucuronosyl-(1->3)-N-acetyl-beta-D-galactosaminyl-(1->4)- beta-D-glucuronosylproteoglycan + UDP  (cytosol)
   Genes: ag:BAC00523

71. Reduced-Riboflavin:Nad+ Oxidoreductase (rxn08521_c), EC 1.5.1.30, 1.5.1.41
   NADH + 2 H+ + Riboflavin <=> Reduced riboflavin + NAD  (cytosol)
   Genes: lje:BUE77_07795

72. Fadh2:Nad+ Oxidoreductase (rxn08458_c), EC 1.5.1.37
   NADH + FAD + H+ <=> NAD + FADH2  (cytosol)
   Genes: lje:BUE77_07795

73. diacylglycerol kinase (n-C16:0) (rxn34879_c), EC 2.7.1.107
   1,2-Diacyl-sn-glycerol dihexadecanoyl + ATP <=> 1,2-dihexadecanoyl-sn-glycerol 3-phosphate + ADP  (cytosol)

74. CDP-Diacylglycerol pyrophostatase (n-C16:0) (rxn08202_c), EC 3.6.1.26
   CDP-1,2-dihexadecanoylglycerol + H2O <=> CMP + H+ + 1,2-dihexadecanoyl-sn-glycerol 3-phosphate  (cytosol)

75. palmitoyl-1-acylglycerol-3-phosphate O-acyltransferase (rxn10211_c), EC 2.3.1.51
   Palmitoyl-CoA + 1-hexadecanoyl-sn-glycerol 3-phosphate <=> CoA + 1,2-dihexadecanoyl-sn-glycerol 3-phosphate  (cytosol)

76. NCAIR synthetase and NCAIR mutase (rxn05229_c)
   ATP + H2CO3 + AIR => ADP + Phosphate + H+ + 5'-Phosphoribosyl-4-carboxy-5-aminoimidazole  (cytosol)

77. diacylglycerol kinase (n-C14:0) (rxn08295_c), EC 2.7.1.107
   1,2-Diacyl-sn-glycerol ditetradecanoyl + ATP <=> 1,2-ditetradecanoyl-sn-glycerol 3-phosphate + ADP  (cytosol)

78. CDP-Diacylglycerol pyrophostatase (n-C14:0) (rxn08200_c), EC 3.6.1.26
   CDP-1,2-ditetradecanoylglycerol + H2O <=> CMP + H+ + 1,2-ditetradecanoyl-sn-glycerol 3-phosphate  (cytosol)

79. 1-tetradecanoyl-sn-glycerol 3-phosphate O-acyltransferase (n-C14:0) (rxn08084_c), EC 2.3.1.51
   1-tetradecanoyl-sn-glycerol 3-phosphate + H+ + Myristoyl-ACP <=> 1,2-ditetradecanoyl-sn-glycerol 3-phosphate + ACP  (cytosol)

80. glycerol-3-phosphate acyltransferase (C14:0) (rxn08547_c), EC 2.3.1.15
   Glycerol-3-phosphate + Myristoyl-ACP <=> 1-tetradecanoyl-sn-glycerol 3-phosphate + ACP  (cytosol)

81. Aminotransferase (rxn11209_c)
   L-Phenylalanine + 4MOP <=> L-Leucine + Phenylpyruvate  (cytosol)

82. palmitoyl-UDP-glucosyltransferase (monoglucosyl) (rxn10280_c)
   UDP-glucose + 1,2-Diacyl-sn-glycerol dihexadecanoyl <=> UDP + Monoglucosyl-1,2 dipalmitoylglycerol  (cytosol)

83. palmitoyl-UDP-glucosyltransferase (diglucosyl) (rxn10271_c)
   Monoglucosyl-1,2 dipalmitoylglycerol + UDP-glucose <=> Diglucosyl-1,2 dipalmitoylglycerol + UDP  (cytosol)

84. Lipid composition (lipid_rxn)
   0.005 Phosphatidylglycerophosphate ditetradecanoyl + 0.005 Phosphatidylglycerophosphate dihexadecanoyl + 0.005 Phosphatidylglycerol dioctadecanoyl + 0.005 Diglucosyl-1,2 dipalmitoylglycerol + 0.005 Diglucosyl-1,2 dimyristoylglycerol + 0.005 Monoglucosyl-1,2 dipalmitoylglycerol + 0.005 Monoglucosyl-1,2 dimyristoylglycerol => Lipid  (cytosol)

85. RNA transcription (rna_rxn)
   0.5 CTP + 0.5 UTP + 2 ATP + 0.5 GTP + H2O => RNA transcription + 2 ADP + 2 Phosphate + PPi  (cytosol)

86. Sodium Pump (rxn18910_c), EC 3.6.3.9, 7.2.2.l
   2 K+ [extracellular] + H2O [extracellular] + ATP [cytosol] + 3 Na+ [extracellular] <=> 2 K+ [cytosol] + ADP [cytosol] + Phosphate [cytosol] + H+ [cytosol] + 3 Na+ [cytosol]

87. myristoyl-UDP-glucosyltransferase (monoglucosyl) (rxn10281_c)
   UDP-glucose + 1,2-Diacyl-sn-glycerol ditetradecanoyl <=> UDP + Monoglucosyl-1,2 dimyristoylglycerol  (cytosol)

88. myristoyl-UDP-glucosyltransferase (diglucosyl) (rxn10272_c)
   Monoglucosyl-1,2 dimyristoylglycerol + UDP-glucose <=> Diglucosyl-1,2 dimyristoylglycerol + UDP  (cytosol)

89. RXN-10033 (rxn20819_c)
   NH3 + H+ + 5-Dehydroquinate => 4 H2O + ABEE  (cytosol)

90. Cofactor Pool (cofactor_rxn)
   0.005 BIOT + 0.005 PAN + 0.005 Pyridoxol + 0.005 Folate + 0.005 Nicotinamide + 0.005 ABEE + 0.005 Riboflavin + 0.005 Thiamin + 0.005 Co2+ + 0.005 Mn2+ + 0.005 Mg + 0.005 Na+ + 0.005 Ca2+ + 0.005 Fe2+ + 0.005 K+ + 0.005 Cl- + 0.005 Acetyl-CoA + 0.0005 CoA + 0.0005 FAD + 0.005 NAD + 0.005 NADH + 0.005 NADP + 0.005 NADPH + 0.005 ATP + 0.005 ADP + 0.5 Phosphate + 0.005 PPi + 0.005 GTP + 0.005 GDP => Cofactor Pool  (cytosol)

91. DNA replication (dna_rxn)
   dATP + 0.5 dCTP + TTP + 0.5 dGTP + 4 ATP + H2O => DNA replication + 4 ADP + 4 Phosphate + PPi  (cytosol)

92. Hydrogen selenide:NADP+ oxidoreductase (rxn06418_c), EC 1.8.1.2
   3 H2O + 3 NADPH + Selenide <=> 3 NADP + 10 H+ + Selenite  (cytosol)

93. biotin carboxylase (rxn34708_c), EC 6.3.4.14
   H2CO3 + Holo-[carboxylase] + ATP <=> Carboxybiotin-carboxyl-carrier protein + ADP + Phosphate + H+  (cytosol)
   Genes: cke:B5M06_00370 or cke:B5M06_02245

94. Acetyl-Coa Carboxylase (Biotin-Dependent) (rxn34705_c), EC 6.4.1.2
   Acetyl-CoA + Carboxybiotin-carboxyl-carrier protein <=> Malonyl-CoA + Holo-[carboxylase]  (cytosol)
   Genes: cke:B5M06_02040 or cke:B5M06_00955

95. B-Ketoacyl Synthetase (Octadecanoate) (rxn10029_c)
   16 NADPH + Acetyl-CoA + 23 H+ + 8 Malonyl-CoA => ocdca + 7 H2O + 16 NADP + 9 CoA + 8 CO2  (cytosol)

96. Phospholipase A2 (phosphatidate, n-C18:0) (periplasm) (rxn09149_c), EC 3.1.1.4
   1,2-dioctadecanoyl-sn-glycerol 3-phosphate + H2O <=> 1-octadecanoyl-sn-glycerol 3-phosphate + 2 H+ + ocdca  (cytosol)

97. Lysophospholipase L1 (2-acylglycerophosphotidate, n-C18:0) (periplasm) (rxn08801_c), EC 3.1.1.5
   H2O + 1-octadecanoyl-sn-glycerol 3-phosphate <=> H+ + Glycerol-3-phosphate + ocdca  (cytosol)

98. Phosphatidylglycerol synthase (n-C16:0) (rxn09111_c), EC 2.7.8.5
   CDP-1,2-dihexadecanoylglycerol + Glycerol-3-phosphate <=> Phosphatidylglycerophosphate dihexadecanoyl + CMP  (cytosol)

99. Glycerol-3-Phosphate: Acyl-Coa Acyltransferase (16:0) (rxn10202_c), EC 2.3.1.15
   H+ + Glycerol-3-phosphate + Palmitoyl-CoA <=> 1-hexadecanoyl-sn-glycerol 3-phosphate + CoA  (cytosol)

100. Phosphatidylglycerol synthase (n-C14:0) (rxn09109_c), EC 2.7.8.5
   CDP-1,2-ditetradecanoylglycerol + Glycerol-3-phosphate <=> CMP + Phosphatidylglycerophosphate ditetradecanoyl  (cytosol)

101. B-Ketoacyl Synthetase (Palmitate, N-C16:0) (rxn05291_c)
   14 NADPH + Acetyl-CoA + 20 H+ + 7 Malonyl-CoA => 6 H2O + 14 NADP + 8 CoA + 7 CO2 + Palmitate  (cytosol)

102. Cytochrome C Oxidase (rxn33884_c), EC 1.7.2.1, 1.9.3.1
   O2 + 4 H+ + 4 Cytochrome c2+ <=> 2 H2O + 4 Cytochrome c3+  (cytosol)
   Genes: hhy:Halhy_4875 or dih:G7047_28700 or rsc:RCFBP_21125 or spoi:IMCC21906_00544

103. Nitrite:(acceptor) oxidoreductase (rxn14173_c), EC 1.7.99.4
   H2O + Nitrite + 2 Cytochrome c3+ <=> Nitrate + 3 H+ + 2 Cytochrome c2+  (cytosol)
   Genes: csz:CSSP291_07365 or cke:B5M06_11495 or cke:B5M06_00085

104. cardiolipin hydrolase (periplasm, n-C18:0) (rxn08224_c)
   cardiolipin tetraoctadecanoyl + H2O <=> Phosphatidylglycerol dioctadecanoyl + 1,2-dioctadecanoyl-sn-glycerol 3-phosphate  (cytosol)

105. cardiolipin synthase (periplasmic, n-C18:0) (rxn08231_c)
   2 Phosphatidylglycerol dioctadecanoyl <=> Glycerol + cardiolipin tetraoctadecanoyl  (cytosol)